One subsystem of The Consensus Genome-Scale Metabolic Model of Yeast (hongzhonglu/digital_cell_course), a genome-scale metabolic model of Saccharomyces cerevisiae S288C: 4 reactions and 3 genes.

reaction | equation | compartment | EC | gene rule | PMID
aldehyde dehydrogenase (3-aminopropanal, NAD) | 3-aminopropanal + H2O + NAD → beta-alanine + 2 H+ + NADH | cytoplasm | 1.2.1.3 | HFD1 [YMR110C] or ALD3 [YMR169C] or ALD2 [YMR170C] | 12586697
beta-alanine:2-oxoglutarate aminotransferase | 2-oxoglutarate + beta-alanine ⇌ L-glutamate + 3-oxopropanoate | cytoplasm | 2.6.1.19, 2.6.1.55 | - | -
3-Oxopropanoate:NAD+ oxidoreductase (decarboxylating, CoA-acetylating) | CoA + NAD + 3-oxopropanoate → acetyl-CoA + CO2 + NADH | cytoplasm | 1.2.1.-, 1.2.1.18, 1.2.1.27 | - | -
3-Oxopropanoate:NADP+ oxidoreductase (decarboxylating, CoA-acetylating) | CoA + NADP(+) + 3-oxopropanoate → acetyl-CoA + CO2 + NADPH | cytoplasm | 1.2.1.-, 1.2.1.18 | - | -

Genes: HFD1, ALD3, ALD2

Subsystem: Beta-alanine metabolism